Transport in an organism or community that the file does not name (part 54 of 67)
Subsystem of HepG2_ecModel (SysBioChalmers/EnzymeConstrained_humanModels), a genome-scale metabolic model of an organism or community that the file does not name. It holds 14305 reactions and 619 genes.
The model file names no subsystems; reactions are grouped by the subsystem or pathway that their identifiers have in BiGG, VMH, KEGG or MetaCyc, so a group may be only a fragment of its pathway.

11693. (reversible) (No1) (HMR_7883_REVNo1)
   ATP [mitochondria] + UDP [mitochondria] + 1.05219e-06 prot_O00746 [extracellular] → ADP [mitochondria] + UTP [mitochondria]
   Genes: NME4

11694. (reversible) (No1) (HMR_7884_REVNo1)
   ATP [nucleus] + UDP [nucleus] + 1.05219e-06 prot_P15531 [extracellular] → ADP [nucleus] + UTP [nucleus]
   Genes: NME1-NME2 or NME1

11695. (reversible) (No1) (HMR_8458_REVNo1)
   ATP [nucleus] + CMP [nucleus] + 2.13675e-06 prot_P30085 [extracellular] → ADP [nucleus] + CDP [nucleus]
   Genes: CMPK1

11696. (reversible) (No1) (HMR_8464_REVNo1)
   CMP [nucleus] + GTP [nucleus] + 2.13675e-06 prot_P30085 [extracellular] → CDP [nucleus] + GDP [nucleus]
   Genes: CMPK1

11697. (reversible) (No1) (HMR_3802_REVNo1)
   3.34672e-06 prot_P00367 [extracellular] + pmet_HMR_3802_REV [mitochondria] → AKG [mitochondria] + H+ [mitochondria] + NADH [mitochondria] + NH3 [mitochondria]

11698. (reversible) (No2) (HMR_3802_REVNo2)
   3.34672e-06 prot_P49448 [extracellular] + pmet_HMR_3802_REV [mitochondria] → AKG [mitochondria] + H+ [mitochondria] + NADH [mitochondria] + NH3 [mitochondria]

11699. (reversible) (No1) (HMR_3804_REVNo1)
   6.9514e-07 prot_P00367 [extracellular] + pmet_HMR_3804_REV [mitochondria] → AKG [mitochondria] + H+ [mitochondria] + NADPH [mitochondria] + NH3 [mitochondria]

11700. (reversible) (No2) (HMR_3804_REVNo2)
   6.9514e-07 prot_P49448 [extracellular] + pmet_HMR_3804_REV [mitochondria] → AKG [mitochondria] + H+ [mitochondria] + NADPH [mitochondria] + NH3 [mitochondria]

11701. (reversible) (No1) (HMR_3813_REVNo1)
   8.46883e-05 prot_P04424 [extracellular] + pmet_HMR_3813_REV [cytosol] → arginine [cytosol] + fumarate [cytosol]

11702. (No1) (HMR_3816No1)
   arginine [cytosol] + H2O [cytosol] + 2.45387e-07 prot_P78540 [extracellular] → ornithine [cytosol] + urea [cytosol]
   Genes: ARG2

11703. (No1) (HMR_4212No1)
   ornithine [cytosol] + 3.57041e-06 prot_P11926 [extracellular] → CO2 [cytosol] + putrescine [cytosol]
   Genes: ODC1

11704. (reversible) (No1) (HMR_6602_REVNo1)
   alloxan [cytosol] + urea [cytosol] + 1.32749e-08 prot_P30041 [extracellular] → H2O2 [cytosol] + urate [cytosol]
   Genes: PRDX6

11705. (No1) (HMR_6602No1)
   H2O2 [cytosol] + urate [cytosol] + 2.90259e-07 prot_P30041 [extracellular] → alloxan [cytosol] + urea [cytosol]
   Genes: PRDX6

11706. (No1) (HMR_4190No1)
   arginine [cytosol] + H+ [cytosol] + NADPH [cytosol] + O2 [cytosol] + 1.17702e-05 prot_P60323 [extracellular] → H2O [cytosol] + N-(omega)-hydroxyarginine [cytosol] + NADP+ [cytosol]
   Genes: NANOS3

11707. (reversible) (No1) (HMR_4190_REVNo1)
   H2O [cytosol] + N-(omega)-hydroxyarginine [cytosol] + NADP+ [cytosol] + 6.56685e-06 prot_P60323 [extracellular] → arginine [cytosol] + H+ [cytosol] + NADPH [cytosol] + O2 [cytosol]
   Genes: NANOS3

11708. (reversible) (No2) (HMR_3813_REVNo2)
   8.46883e-05 prot_O75575 [extracellular] + pmet_HMR_3813_REV [cytosol] → arginine [cytosol] + fumarate [cytosol]

11709. (reversible) (No1) (HMR_3838_REVNo1)
   8.29187e-06 prot_O43272 [extracellular] + pmet_HMR_3838_REV [mitochondria] → 1-pyrroline-5-carboxylate [mitochondria] + ubiquinol [mitochondria]

11710. (reversible) (No2) (HMR_3838_REVNo2)
   8.29187e-06 prot_Q9UF12 [extracellular] + pmet_HMR_3838_REV [mitochondria] → 1-pyrroline-5-carboxylate [mitochondria] + ubiquinol [mitochondria]

11711. (reversible) (No1) (HMR_6929_REVNo1)
   5.55556e-05 prot_P21673 [extracellular] + pmet_HMR_6929_REV [cytosol] → CoA [cytosol] + N1-acetylspermine [cytosol]

11712. (No1) (HMR_6958No1)
   H2O [cytosol] + N1-acetylspermine [cytosol] + O2 [cytosol] + 0.000992063 prot_Q9NWM0 [extracellular] → acetamidopropanal [cytosol] + H2O2 [cytosol] + spermidine [cytosol]
   Genes: SMOX

11713. (reversible) (No2) (HMR_6929_REVNo2)
   5.55556e-05 prot_Q96F10 [extracellular] + pmet_HMR_6929_REV [cytosol] → CoA [cytosol] + N1-acetylspermine [cytosol]

11714. (reversible) (No1) (HMR_6930_REVNo1)
   5.55556e-05 prot_P21673 [extracellular] + pmet_HMR_6930_REV [peroxisome] → CoA [peroxisome] + N1-acetylspermine [peroxisome]

11715. (No1) (HMR_6959No1)
   H2O [peroxisome] + N1-acetylspermine [peroxisome] + O2 [peroxisome] + 0.000992063 prot_Q9NWM0 [extracellular] → acetamidopropanal [peroxisome] + H2O2 [peroxisome] + spermidine [peroxisome]
   Genes: SMOX

11716. (reversible) (No2) (HMR_6930_REVNo2)
   5.55556e-05 prot_Q96F10 [extracellular] + pmet_HMR_6930_REV [peroxisome] → CoA [peroxisome] + N1-acetylspermine [peroxisome]

11717. (reversible) (No1) (HMR_6938_REVNo1)
   3.19285e-05 prot_P21673 [extracellular] + pmet_HMR_6938_REV [cytosol] → CoA [cytosol] + N1-acetylspermidine [cytosol]

11718. (reversible) (No2) (HMR_6938_REVNo2)
   3.19285e-05 prot_Q96F10 [extracellular] + pmet_HMR_6938_REV [cytosol] → CoA [cytosol] + N1-acetylspermidine [cytosol]

11719. (reversible) (No1) (HMR_6939_REVNo1)
   3.19285e-05 prot_P21673 [extracellular] + pmet_HMR_6939_REV [peroxisome] → CoA [peroxisome] + N1-acetylspermidine [peroxisome]

11720. (reversible) (No2) (HMR_6939_REVNo2)
   3.19285e-05 prot_Q96F10 [extracellular] + pmet_HMR_6939_REV [peroxisome] → CoA [peroxisome] + N1-acetylspermidine [peroxisome]

11721. (reversible) (No1) (HMR_8427_REVNo1)
   6.66134e-07 prot_P06732 [extracellular] + pmet_HMR_8427_REV [mitochondria] → ADP [mitochondria] + creatine-phosphate [mitochondria] + 2 H+ [mitochondria]

11722. (reversible) (No2) (HMR_8427_REVNo2)
   6.66134e-07 prot_P17540 [extracellular] + pmet_HMR_8427_REV [mitochondria] → ADP [mitochondria] + creatine-phosphate [mitochondria] + 2 H+ [mitochondria]

11723. (reversible) (No3) (HMR_8427_REVNo3)
   6.66134e-07 prot_P12277 [extracellular] + pmet_HMR_8427_REV [mitochondria] → ADP [mitochondria] + creatine-phosphate [mitochondria] + 2 H+ [mitochondria]

11724. (reversible) (No4) (HMR_8427_REVNo4)
   6.66134e-07 prot_P12532 [extracellular] + pmet_HMR_8427_REV [mitochondria] → ADP [mitochondria] + creatine-phosphate [mitochondria] + 2 H+ [mitochondria]

11725. (reversible) (No1) (HMR_3839_REVNo1)
   3.5251e-08 prot_O43175 [extracellular] + pmet_HMR_3839_REV [cytosol] → 3-phospho-D-glycerate [cytosol] + NAD+ [cytosol]

11726. (reversible) (No2) (HMR_3839_REVNo2)
   3.5251e-08 prot_Q8NBM4 [extracellular] + pmet_HMR_3839_REV [cytosol] → 3-phospho-D-glycerate [cytosol] + NAD+ [cytosol]

11727. (reversible) (No1) (HMR_4584_REVNo1)
   5.74752e-07 prot_P06732 [extracellular] + pmet_HMR_4584_REV [cytosol] → ATP [cytosol] + creatine [cytosol]

11728. (No1) (HMR_4583No1)
   creatine [cytosol] + SAH [cytosol] + 7.30994e-05 prot_Q14353 [extracellular] → guanidinoacetate [cytosol] + SAM [cytosol]
   Genes: GAMT

11729. (reversible) (No1) (HMR_4583_REVNo1)
   guanidinoacetate [cytosol] + SAM [cytosol] + 0.00342936 prot_Q14353 [extracellular] → creatine [cytosol] + SAH [cytosol]
   Genes: GAMT

11730. (reversible) (No2) (HMR_4584_REVNo2)
   5.74752e-07 prot_P17540 [extracellular] + pmet_HMR_4584_REV [cytosol] → ATP [cytosol] + creatine [cytosol]

11731. (reversible) (No3) (HMR_4584_REVNo3)
   5.74752e-07 prot_P12277 [extracellular] + pmet_HMR_4584_REV [cytosol] → ATP [cytosol] + creatine [cytosol]

11732. (reversible) (No4) (HMR_4584_REVNo4)
   5.74752e-07 prot_P12532 [extracellular] + pmet_HMR_4584_REV [cytosol] → ATP [cytosol] + creatine [cytosol]

11733. (reversible) (No1) (HMR_4700_REVNo1)
   0.000925926 prot_Q8NCN5 [extracellular] + pmet_HMR_4700_REV [cytosol] → formaldehyde [cytosol] + H+ [cytosol] + NADPH [cytosol] + sarcosine [cytosol]

11734. (reversible) (No2) (HMR_4700_REVNo2)
   0.000925926 prot_Q9UI17 [extracellular] + pmet_HMR_4700_REV [cytosol] → formaldehyde [cytosol] + H+ [cytosol] + NADPH [cytosol] + sarcosine [cytosol]

11735. (reversible) (No1) (HMR_6409_REVNo1)
   3.08985e-07 prot_P09622 [extracellular] + pmet_HMR_6409_REV [mitochondria] → H+ [mitochondria] + lipoamide [mitochondria] + NADH [mitochondria]

11736. (reversible) (No2) (HMR_6409_REVNo2)
   3.08985e-07 prot_P23434 [extracellular] + pmet_HMR_6409_REV [mitochondria] → H+ [mitochondria] + lipoamide [mitochondria] + NADH [mitochondria]

11737. (reversible) (No3) (HMR_6409_REVNo3)
   1.32908e-05 prot_P48728 [extracellular] + pmet_HMR_6409_REV [mitochondria] → H+ [mitochondria] + lipoamide [mitochondria] + NADH [mitochondria]

11738. (reversible) (No4) (HMR_6409_REVNo4)
   4.56871e-05 prot_P23378 [extracellular] + pmet_HMR_6409_REV [mitochondria] → H+ [mitochondria] + lipoamide [mitochondria] + NADH [mitochondria]

11739. (reversible) (No1) (HMR_8437_REVNo1)
   4.83933e-07 prot_P09622 [extracellular] + pmet_HMR_8437_REV [mitochondria] → H+ [mitochondria] + lipoylprotein [mitochondria] + NADH [mitochondria]

11740. (reversible) (No2) (HMR_8437_REVNo2)
   4.83933e-07 prot_P23434 [extracellular] + pmet_HMR_8437_REV [mitochondria] → H+ [mitochondria] + lipoylprotein [mitochondria] + NADH [mitochondria]

11741. (reversible) (No3) (HMR_8437_REVNo3)
   1.32908e-05 prot_P48728 [extracellular] + pmet_HMR_8437_REV [mitochondria] → H+ [mitochondria] + lipoylprotein [mitochondria] + NADH [mitochondria]

11742. (reversible) (No4) (HMR_8437_REVNo4)
   4.56871e-05 prot_P23378 [extracellular] + pmet_HMR_8437_REV [mitochondria] → H+ [mitochondria] + lipoylprotein [mitochondria] + NADH [mitochondria]

11743. (reversible) (No1) (HMR_5336_REVNo1)
   1.66135e-07 prot_Q8IXJ6 [extracellular] + pmet_HMR_5336_REV [cytosol] → 2 H+ [cytosol] + H2O [cytosol] + S-[2-carboxy-1-(1H-imidazol-4-yl)ethyl]glutathione [cytosol]

11744. (reversible) (No2) (HMR_5336_REVNo2)
   1.66135e-07 prot_Q8N6T7 [extracellular] + pmet_HMR_5336_REV [cytosol] → 2 H+ [cytosol] + H2O [cytosol] + S-[2-carboxy-1-(1H-imidazol-4-yl)ethyl]glutathione [cytosol]

11745. (reversible) (No3) (HMR_5336_REVNo3)
   1.66135e-07 prot_Q9NUN7 [extracellular] + pmet_HMR_5336_REV [cytosol] → 2 H+ [cytosol] + H2O [cytosol] + S-[2-carboxy-1-(1H-imidazol-4-yl)ethyl]glutathione [cytosol]

11746. (reversible) (No4) (HMR_5336_REVNo4)
   1.66135e-07 prot_Q96EB6 [extracellular] + pmet_HMR_5336_REV [cytosol] → 2 H+ [cytosol] + H2O [cytosol] + S-[2-carboxy-1-(1H-imidazol-4-yl)ethyl]glutathione [cytosol]

11747. (reversible) (No5) (HMR_5336_REVNo5)
   1.66135e-07 prot_Q9NXA8 [extracellular] + pmet_HMR_5336_REV [cytosol] → 2 H+ [cytosol] + H2O [cytosol] + S-[2-carboxy-1-(1H-imidazol-4-yl)ethyl]glutathione [cytosol]

11748. (reversible) (No6) (HMR_5336_REVNo6)
   1.66135e-07 prot_Q9Y530 [extracellular] + pmet_HMR_5336_REV [cytosol] → 2 H+ [cytosol] + H2O [cytosol] + S-[2-carboxy-1-(1H-imidazol-4-yl)ethyl]glutathione [cytosol]

11749. (reversible) (No7) (HMR_5336_REVNo7)
   9.16758e-05 prot_Q96HD9 [extracellular] + pmet_HMR_5336_REV [cytosol] → 2 H+ [cytosol] + H2O [cytosol] + S-[2-carboxy-1-(1H-imidazol-4-yl)ethyl]glutathione [cytosol]

11750. (reversible) (No8) (HMR_5336_REVNo8)
   1.66135e-07 prot_Q9BQ69 [extracellular] + pmet_HMR_5336_REV [cytosol] → 2 H+ [cytosol] + H2O [cytosol] + S-[2-carboxy-1-(1H-imidazol-4-yl)ethyl]glutathione [cytosol]

11751. (reversible) (No9) (HMR_5336_REVNo9)
   1.66135e-07 prot_Q02083 [extracellular] + pmet_HMR_5336_REV [cytosol] → 2 H+ [cytosol] + H2O [cytosol] + S-[2-carboxy-1-(1H-imidazol-4-yl)ethyl]glutathione [cytosol]

11752. (reversible) (No10) (HMR_5336_REVNo10)
   1.66135e-07 prot_Q9NTG7 [extracellular] + pmet_HMR_5336_REV [cytosol] → 2 H+ [cytosol] + H2O [cytosol] + S-[2-carboxy-1-(1H-imidazol-4-yl)ethyl]glutathione [cytosol]

11753. (reversible) (No11) (HMR_5336_REVNo11)
   1.66135e-07 prot_Q96HA8 [extracellular] + pmet_HMR_5336_REV [cytosol] → 2 H+ [cytosol] + H2O [cytosol] + S-[2-carboxy-1-(1H-imidazol-4-yl)ethyl]glutathione [cytosol]

11754. (reversible) (No12) (HMR_5336_REVNo12)
   1.66135e-07 prot_Q96AB6 [extracellular] + pmet_HMR_5336_REV [cytosol] → 2 H+ [cytosol] + H2O [cytosol] + S-[2-carboxy-1-(1H-imidazol-4-yl)ethyl]glutathione [cytosol]

11755. (reversible) (No13) (HMR_5336_REVNo13)
   1.66135e-07 prot_Q9NRC8 [extracellular] + pmet_HMR_5336_REV [cytosol] → 2 H+ [cytosol] + H2O [cytosol] + S-[2-carboxy-1-(1H-imidazol-4-yl)ethyl]glutathione [cytosol]

11756. (reversible) (No1) (HMR_5337_REVNo1)
   2.89352e-08 prot_Q12887 [extracellular] + pmet_HMR_5337_REV [cytosol] → GSH [cytosol] + urocanate [cytosol]

11757. (reversible) (No2) (HMR_5337_REVNo2)
   2.89352e-08 prot_Q4LE39 [extracellular] + pmet_HMR_5337_REV [cytosol] → GSH [cytosol] + urocanate [cytosol]

11758. (reversible) (No3) (HMR_5337_REVNo3)
   2.89352e-08 prot_Q86SQ9 [extracellular] + pmet_HMR_5337_REV [cytosol] → GSH [cytosol] + urocanate [cytosol]

11759. (reversible) (No4) (HMR_5337_REVNo4)
   2.89352e-08 prot_Q9Y5Z9 [extracellular] + pmet_HMR_5337_REV [cytosol] → GSH [cytosol] + urocanate [cytosol]

11760. (reversible) (No5) (HMR_5337_REVNo5)
   2.89352e-08 prot_Q53H54 [extracellular] + pmet_HMR_5337_REV [cytosol] → GSH [cytosol] + urocanate [cytosol]

11761. (reversible) (No1) (HMR_5339_REVNo1)
   5.86029e-06 prot_Q8IXJ6 [extracellular] + pmet_HMR_5339_REV [cytosol] → H2O [cytosol] + N-acetyl-S-[2-carboxy-1-(1H-imidazol-4-yl)ethyl]-L-cysteine [cytosol]

11762. (reversible) (No2) (HMR_5339_REVNo2)
   5.86029e-06 prot_Q8N6T7 [extracellular] + pmet_HMR_5339_REV [cytosol] → H2O [cytosol] + N-acetyl-S-[2-carboxy-1-(1H-imidazol-4-yl)ethyl]-L-cysteine [cytosol]

11763. (reversible) (No3) (HMR_5339_REVNo3)
   5.86029e-06 prot_Q9NUN7 [extracellular] + pmet_HMR_5339_REV [cytosol] → H2O [cytosol] + N-acetyl-S-[2-carboxy-1-(1H-imidazol-4-yl)ethyl]-L-cysteine [cytosol]

11764. (reversible) (No4) (HMR_5339_REVNo4)
   5.86029e-06 prot_Q96EB6 [extracellular] + pmet_HMR_5339_REV [cytosol] → H2O [cytosol] + N-acetyl-S-[2-carboxy-1-(1H-imidazol-4-yl)ethyl]-L-cysteine [cytosol]

11765. (reversible) (No5) (HMR_5339_REVNo5)
   5.86029e-06 prot_Q9NXA8 [extracellular] + pmet_HMR_5339_REV [cytosol] → H2O [cytosol] + N-acetyl-S-[2-carboxy-1-(1H-imidazol-4-yl)ethyl]-L-cysteine [cytosol]

11766. (reversible) (No6) (HMR_5339_REVNo6)
   5.86029e-06 prot_Q9Y530 [extracellular] + pmet_HMR_5339_REV [cytosol] → H2O [cytosol] + N-acetyl-S-[2-carboxy-1-(1H-imidazol-4-yl)ethyl]-L-cysteine [cytosol]

11767. (reversible) (No7) (HMR_5339_REVNo7)
   9.16758e-05 prot_Q96HD9 [extracellular] + pmet_HMR_5339_REV [cytosol] → H2O [cytosol] + N-acetyl-S-[2-carboxy-1-(1H-imidazol-4-yl)ethyl]-L-cysteine [cytosol]

11768. (reversible) (No8) (HMR_5339_REVNo8)
   5.86029e-06 prot_Q9BQ69 [extracellular] + pmet_HMR_5339_REV [cytosol] → H2O [cytosol] + N-acetyl-S-[2-carboxy-1-(1H-imidazol-4-yl)ethyl]-L-cysteine [cytosol]

11769. (reversible) (No9) (HMR_5339_REVNo9)
   5.86029e-06 prot_Q02083 [extracellular] + pmet_HMR_5339_REV [cytosol] → H2O [cytosol] + N-acetyl-S-[2-carboxy-1-(1H-imidazol-4-yl)ethyl]-L-cysteine [cytosol]

11770. (reversible) (No10) (HMR_5339_REVNo10)
   5.86029e-06 prot_Q9NTG7 [extracellular] + pmet_HMR_5339_REV [cytosol] → H2O [cytosol] + N-acetyl-S-[2-carboxy-1-(1H-imidazol-4-yl)ethyl]-L-cysteine [cytosol]

11771. (reversible) (No11) (HMR_5339_REVNo11)
   5.86029e-06 prot_Q96HA8 [extracellular] + pmet_HMR_5339_REV [cytosol] → H2O [cytosol] + N-acetyl-S-[2-carboxy-1-(1H-imidazol-4-yl)ethyl]-L-cysteine [cytosol]

11772. (reversible) (No12) (HMR_5339_REVNo12)
   5.86029e-06 prot_Q96AB6 [extracellular] + pmet_HMR_5339_REV [cytosol] → H2O [cytosol] + N-acetyl-S-[2-carboxy-1-(1H-imidazol-4-yl)ethyl]-L-cysteine [cytosol]

11773. (reversible) (No13) (HMR_5339_REVNo13)
   5.86029e-06 prot_Q9NRC8 [extracellular] + pmet_HMR_5339_REV [cytosol] → H2O [cytosol] + N-acetyl-S-[2-carboxy-1-(1H-imidazol-4-yl)ethyl]-L-cysteine [cytosol]

11774. (reversible) (No1) (HMR_4686_REVNo1)
   7.15922e-06 prot_P43353 [extracellular] + pmet_HMR_4686_REV [cytosol] → H+ [cytosol] + NADPH [cytosol] + phenylacetate [cytosol]

11775. (reversible) (No2) (HMR_4686_REVNo2)
   7.15922e-06 prot_P30838 [extracellular] + pmet_HMR_4686_REV [cytosol] → H+ [cytosol] + NADPH [cytosol] + phenylacetate [cytosol]

11776. (reversible) (No1) (HMR_4687_REVNo1)
   7.15922e-06 prot_P43353 [extracellular] + pmet_HMR_4687_REV [mitochondria] → H+ [mitochondria] + NADPH [mitochondria] + phenylacetate [mitochondria]

11777. (reversible) (No2) (HMR_4687_REVNo2)
   7.15922e-06 prot_P30838 [extracellular] + pmet_HMR_4687_REV [mitochondria] → H+ [mitochondria] + NADPH [mitochondria] + phenylacetate [mitochondria]

11778. (reversible) (No1) (HMR_8530_REVNo1)
   0.00649773 prot_Q8IWW8 [extracellular] + pmet_HMR_8530_REV [cytosol] → formaldehyde [cytosol] + GSH [cytosol] + NAD+ [cytosol]

11779. (reversible) (No2) (HMR_8530_REVNo2)
   3.12813e-05 prot_P28332 [extracellular] + pmet_HMR_8530_REV [cytosol] → formaldehyde [cytosol] + GSH [cytosol] + NAD+ [cytosol]

11780. (reversible) (No3) (HMR_8530_REVNo3)
   5.44662e-07 prot_P11766 [extracellular] + pmet_HMR_8530_REV [cytosol] → formaldehyde [cytosol] + GSH [cytosol] + NAD+ [cytosol]

11781. (reversible) (No4) (HMR_8530_REVNo4)
   3.12813e-05 prot_P08319 [extracellular] + pmet_HMR_8530_REV [cytosol] → formaldehyde [cytosol] + GSH [cytosol] + NAD+ [cytosol]

11782. (reversible) (No1) (HMR_4222_REVNo1)
   6.31313e-07 prot_Q8N5Z0 [extracellular] + pmet_HMR_4222_REV [cytosol] → 4-hydroxy-2-quinolinecarboxylic acid [cytosol] + glutamate [cytosol] + H2O [cytosol]

11783. (reversible) (No2) (HMR_4222_REVNo2)
   6.31313e-07 prot_Q6YP21 [extracellular] + pmet_HMR_4222_REV [cytosol] → 4-hydroxy-2-quinolinecarboxylic acid [cytosol] + glutamate [cytosol] + H2O [cytosol]

11784. (reversible) (No3) (HMR_4222_REVNo3)
   6.31313e-07 prot_Q16773 [extracellular] + pmet_HMR_4222_REV [cytosol] → 4-hydroxy-2-quinolinecarboxylic acid [cytosol] + glutamate [cytosol] + H2O [cytosol]

11785. (reversible) (No1) (HMR_4246_REVNo1)
   6.31313e-07 prot_Q8N5Z0 [extracellular] + pmet_HMR_4246_REV [cytosol] → 3-hydroxy-L-kynurenine [cytosol] + AKG [cytosol]

11786. (No1) (HMR_8091No1)
   3-hydroxy-L-kynurenine [cytosol] + 0.000112007 prot_P20711 [extracellular] → 3-hydroxykynurenamine [cytosol] + CO2 [cytosol]
   Genes: DDC

11787. (No1) (HMR_4225No1)
   3-hydroxy-L-kynurenine [cytosol] + H2O [cytosol] + 7.93651e-05 prot_Q16719 [extracellular] → 3-hydroxyanthranilate [cytosol] + alanine [cytosol]
   Genes: KYNU

11788. (No1) (HMR_4228No1)
   3-hydroxyanthranilate [cytosol] + O2 [cytosol] + 1.11111e-05 prot_P46952 [extracellular] → 2-amino-3-carboxymuconate semialdehyde [cytosol]
   Genes: HAAO

11789. (reversible) (No2) (HMR_4246_REVNo2)
   2.24739e-07 prot_Q6YP21 [extracellular] + pmet_HMR_4246_REV [cytosol] → 3-hydroxy-L-kynurenine [cytosol] + AKG [cytosol]

11790. (reversible) (No3) (HMR_4246_REVNo3)
   6.31313e-07 prot_Q16773 [extracellular] + pmet_HMR_4246_REV [cytosol] → 3-hydroxy-L-kynurenine [cytosol] + AKG [cytosol]

11791. (reversible) (No1) (HMR_6755_REVNo1)
   0.000280584 prot_P21964 [extracellular] + pmet_HMR_6755_REV [cytosol] → 3,4-dihydroxymandelate [cytosol] + SAM [cytosol]

11792. (reversible) (No2) (HMR_6755_REVNo2)
   0.000280584 prot_Q8WZ04 [extracellular] + pmet_HMR_6755_REV [cytosol] → 3,4-dihydroxymandelate [cytosol] + SAM [cytosol]

11793. (reversible) (No1) (HMR_6756_REVNo1)
   0.00649773 prot_Q8IWW8 [extracellular] + pmet_HMR_6756_REV [cytosol] → 3,4-dihydroxymandelaldehyde [cytosol] + H+ [cytosol] + NADH [cytosol]

11794. (reversible) (No2) (HMR_6756_REVNo2)
   0.000387417 prot_P28332 [extracellular] + pmet_HMR_6756_REV [cytosol] → 3,4-dihydroxymandelaldehyde [cytosol] + H+ [cytosol] + NADH [cytosol]

11795. (reversible) (No3) (HMR_6756_REVNo3)
   1.52877e-07 prot_P11766 [extracellular] + pmet_HMR_6756_REV [cytosol] → 3,4-dihydroxymandelaldehyde [cytosol] + H+ [cytosol] + NADH [cytosol]

11796. (reversible) (No4) (HMR_6756_REVNo4)
   0.000387417 prot_P08319 [extracellular] + pmet_HMR_6756_REV [cytosol] → 3,4-dihydroxymandelaldehyde [cytosol] + H+ [cytosol] + NADH [cytosol]

11797. (reversible) (No1) (HMR_6800_REVNo1)
   1.93992e-07 prot_P36537 [extracellular] + pmet_HMR_6800_REV [cytosol] → 3,5,3,5-tetraiodo-L-thyronine-beta-D-glucuronoside [cytosol] + UDP [cytosol]

11798. (reversible) (No2) (HMR_6800_REVNo2)
   1.93992e-07 prot_Q6UWM9 [extracellular] + pmet_HMR_6800_REV [cytosol] → 3,5,3,5-tetraiodo-L-thyronine-beta-D-glucuronoside [cytosol] + UDP [cytosol]

11799. (reversible) (No3) (HMR_6800_REVNo3)
   1.93992e-07 prot_P16662 [extracellular] + pmet_HMR_6800_REV [cytosol] → 3,5,3,5-tetraiodo-L-thyronine-beta-D-glucuronoside [cytosol] + UDP [cytosol]

11800. (reversible) (No4) (HMR_6800_REVNo4)
   1.93992e-07 prot_P22309 [extracellular] + pmet_HMR_6800_REV [cytosol] → 3,5,3,5-tetraiodo-L-thyronine-beta-D-glucuronoside [cytosol] + UDP [cytosol]

11801. (reversible) (No1) (HMR_6815_REVNo1)
   2.02758e-07 prot_P10620 [extracellular] + pmet_HMR_6815_REV [cytosol] → 5-S-glutathionyl-aminochrome reduced [cytosol]

11802. (reversible) (No2) (HMR_6815_REVNo2)
   2.02758e-07 prot_Q9H4Y5 [extracellular] + pmet_HMR_6815_REV [cytosol] → 5-S-glutathionyl-aminochrome reduced [cytosol]

11803. (reversible) (No3) (HMR_6815_REVNo3)
   2.02758e-07 prot_Q99735 [extracellular] + pmet_HMR_6815_REV [cytosol] → 5-S-glutathionyl-aminochrome reduced [cytosol]

11804. (reversible) (No4) (HMR_6815_REVNo4)
   2.02758e-07 prot_O43708 [extracellular] + pmet_HMR_6815_REV [cytosol] → 5-S-glutathionyl-aminochrome reduced [cytosol]

11805. (reversible) (No5) (HMR_6815_REVNo5)
   2.02758e-07 prot_P09488 [extracellular] + pmet_HMR_6815_REV [cytosol] → 5-S-glutathionyl-aminochrome reduced [cytosol]

11806. (reversible) (No6) (HMR_6815_REVNo6)
   2.02758e-07 prot_P21266 [extracellular] + pmet_HMR_6815_REV [cytosol] → 5-S-glutathionyl-aminochrome reduced [cytosol]

11807. (reversible) (No7) (HMR_6815_REVNo7)
   2.02758e-07 prot_O14880 [extracellular] + pmet_HMR_6815_REV [cytosol] → 5-S-glutathionyl-aminochrome reduced [cytosol]

11808. (reversible) (No8) (HMR_6815_REVNo8)
   2.02758e-07 prot_P78417 [extracellular] + pmet_HMR_6815_REV [cytosol] → 5-S-glutathionyl-aminochrome reduced [cytosol]

11809. (reversible) (No9) (HMR_6815_REVNo9)
   2.02758e-07 prot_Q03013 [extracellular] + pmet_HMR_6815_REV [cytosol] → 5-S-glutathionyl-aminochrome reduced [cytosol]

11810. (reversible) (No10) (HMR_6815_REVNo10)
   2.02758e-07 prot_O15217 [extracellular] + pmet_HMR_6815_REV [cytosol] → 5-S-glutathionyl-aminochrome reduced [cytosol]

11811. (reversible) (No11) (HMR_6815_REVNo11)
   2.02758e-07 prot_Q9Y2Q3 [extracellular] + pmet_HMR_6815_REV [cytosol] → 5-S-glutathionyl-aminochrome reduced [cytosol]

11812. (reversible) (No12) (HMR_6815_REVNo12)
   2.02758e-07 prot_P28161 [extracellular] + pmet_HMR_6815_REV [cytosol] → 5-S-glutathionyl-aminochrome reduced [cytosol]

11813. (reversible) (No13) (HMR_6815_REVNo13)
   2.02758e-07 prot_P08263 [extracellular] + pmet_HMR_6815_REV [cytosol] → 5-S-glutathionyl-aminochrome reduced [cytosol]

11814. (reversible) (No14) (HMR_6815_REVNo14)
   2.02758e-07 prot_P09210 [extracellular] + pmet_HMR_6815_REV [cytosol] → 5-S-glutathionyl-aminochrome reduced [cytosol]

11815. (reversible) (No1) (HMR_6836_REVNo1)
   1.93992e-07 prot_P36537 [extracellular] + pmet_HMR_6836_REV [cytosol] → 3,3,5-triiodo-L-thyronine-beta-D-glucuronoside [cytosol] + UDP [cytosol]

11816. (reversible) (No2) (HMR_6836_REVNo2)
   1.93992e-07 prot_Q6UWM9 [extracellular] + pmet_HMR_6836_REV [cytosol] → 3,3,5-triiodo-L-thyronine-beta-D-glucuronoside [cytosol] + UDP [cytosol]

11817. (reversible) (No3) (HMR_6836_REVNo3)
   1.93992e-07 prot_P16662 [extracellular] + pmet_HMR_6836_REV [cytosol] → 3,3,5-triiodo-L-thyronine-beta-D-glucuronoside [cytosol] + UDP [cytosol]

11818. (reversible) (No4) (HMR_6836_REVNo4)
   1.93992e-07 prot_P22309 [extracellular] + pmet_HMR_6836_REV [cytosol] → 3,3,5-triiodo-L-thyronine-beta-D-glucuronoside [cytosol] + UDP [cytosol]

11819. (reversible) (No1) (HMR_3912_REVNo1)
   8.62664e-07 prot_P17174 [extracellular] + pmet_HMR_3912_REV [cytosol] → AKG [cytosol] + cysteine [cytosol]

11820. (reversible) (No2) (HMR_3912_REVNo2)
   1.18708e-06 prot_P00505 [extracellular] + pmet_HMR_3912_REV [cytosol] → AKG [cytosol] + cysteine [cytosol]

11821. (reversible) (No1) (HMR_3995_REVNo1)
   5.96474e-06 prot_Q674R7 [extracellular] + pmet_HMR_3995_REV [cytosol] → cystine [cytosol] + H+ [cytosol] + NADPH [cytosol]

11822. (reversible) (No2) (HMR_3995_REVNo2)
   5.96474e-06 prot_Q9NNW7 [extracellular] + pmet_HMR_3995_REV [cytosol] → cystine [cytosol] + H+ [cytosol] + NADPH [cytosol]

11823. (reversible) (No3) (HMR_3995_REVNo3)
   5.96474e-06 prot_Q86VQ6 [extracellular] + pmet_HMR_3995_REV [cytosol] → cystine [cytosol] + H+ [cytosol] + NADPH [cytosol]

11824. (reversible) (No4) (HMR_3995_REVNo4)
   5.96474e-06 prot_Q16881 [extracellular] + pmet_HMR_3995_REV [cytosol] → cystine [cytosol] + H+ [cytosol] + NADPH [cytosol]

11825. (reversible) (No1) (HMR_6519_REVNo1)
   1.04154e-06 prot_P07195 [extracellular] + pmet_HMR_6519_REV [cytosol] → 3-mercaptolactate [cytosol] + NAD+ [cytosol]

11826. (reversible) (No2) (HMR_6519_REVNo2)
   1.04154e-06 prot_Q8IX04 [extracellular] + pmet_HMR_6519_REV [cytosol] → 3-mercaptolactate [cytosol] + NAD+ [cytosol]

11827. (reversible) (No1) (HMR_6520_REVNo1)
   1.213e-06 prot_P25325 [extracellular] + pmet_HMR_6520_REV [mitochondria] → hydrogen-cyanide [mitochondria] + thiosulfate [mitochondria]

11828. (reversible) (No2) (HMR_6520_REVNo2)
   5.17101e-05 prot_Q16762 [extracellular] + pmet_HMR_6520_REV [mitochondria] → hydrogen-cyanide [mitochondria] + thiosulfate [mitochondria]

11829. (reversible) (No1) (HMR_8066_REVNo1)
   8.62664e-07 prot_P17174 [extracellular] + pmet_HMR_8066_REV [cytosol] → 3-sulfopyruvate [cytosol] + glutamate [cytosol]

11830. (reversible) (No1) (HMR_8068_REVNo1)
   3-sulfopyruvate [cytosol] + H+ [cytosol] + NADH [cytosol] + 3.5251e-08 prot_P40925 [extracellular] → (S)-3-sulfolactate [cytosol] + NAD+ [cytosol]
   Genes: MDH1

11831. (No1) (HMR_8068No1)
   (S)-3-sulfolactate [cytosol] + NAD+ [cytosol] + 1.85185e-06 prot_P40925 [extracellular] → 3-sulfopyruvate [cytosol] + H+ [cytosol] + NADH [cytosol]
   Genes: MDH1

11832. (reversible) (No2) (HMR_8066_REVNo2)
   6.31313e-07 prot_P00505 [extracellular] + pmet_HMR_8066_REV [cytosol] → 3-sulfopyruvate [cytosol] + glutamate [cytosol]

11833. (reversible) (No1) (HMR_4735_REVNo1)
   2.38368e-06 prot_P40939 [extracellular] + pmet_HMR_4735_REV [mitochondria] → acrylyl-CoA [mitochondria] + H2O [mitochondria]

11834. (reversible) (No2) (HMR_4735_REVNo2)
   4.90167e-08 prot_P30084 [extracellular] + pmet_HMR_4735_REV [mitochondria] → acrylyl-CoA [mitochondria] + H2O [mitochondria]

11835. (reversible) (No1) (HMR_7131_REVNo1)
   5.96474e-06 prot_Q9NNW7 [extracellular] + pmet_HMR_7131_REV [cytosol] → 5 H+ [cytosol] + 3 NADPH [cytosol] + selenite [cytosol]

11836. (reversible) (No2) (HMR_7131_REVNo2)
   5.96474e-06 prot_Q86VQ6 [extracellular] + pmet_HMR_7131_REV [cytosol] → 5 H+ [cytosol] + 3 NADPH [cytosol] + selenite [cytosol]

11837. (reversible) (No3) (HMR_7131_REVNo3)
   5.96474e-06 prot_Q16881 [extracellular] + pmet_HMR_7131_REV [cytosol] → 5 H+ [cytosol] + 3 NADPH [cytosol] + selenite [cytosol]

11838. (reversible) (No1) (HMR_7136_REVNo1)
   4.16708e-08 prot_P23526 [extracellular] + pmet_HMR_7136_REV [cytosol] → H2O [cytosol] + se-adenosyl-L-selenohomocysteine [cytosol]

11839. (reversible) (No2) (HMR_7136_REVNo2)
   4.16708e-08 prot_Q96HN2 [extracellular] + pmet_HMR_7136_REV [cytosol] → H2O [cytosol] + se-adenosyl-L-selenohomocysteine [cytosol]

11840. (reversible) (No3) (HMR_7136_REVNo3)
   4.16708e-08 prot_O43865 [extracellular] + pmet_HMR_7136_REV [cytosol] → H2O [cytosol] + se-adenosyl-L-selenohomocysteine [cytosol]

11841. (reversible) (No1) (HMR_7139_REVNo1)
   4.17084e-07 prot_Q9NZL9 [extracellular] + pmet_HMR_7139_REV [cytosol] → ATP [cytosol] + H+ [cytosol] + H2O [cytosol] + selenomethionine [cytosol]

11842. (reversible) (No2) (HMR_7139_REVNo2)
   4.17084e-07 prot_Q00266 [extracellular] + pmet_HMR_7139_REV [cytosol] → ATP [cytosol] + H+ [cytosol] + H2O [cytosol] + selenomethionine [cytosol]

11843. (reversible) (No3) (HMR_7139_REVNo3)
   4.17084e-07 prot_P31153 [extracellular] + pmet_HMR_7139_REV [cytosol] → ATP [cytosol] + H+ [cytosol] + H2O [cytosol] + selenomethionine [cytosol]

11844. (reversible) (No1) (HMR_3783_REVNo1)
   6.82501e-06 prot_P16219 [extracellular] + pmet_HMR_3783_REV [mitochondria] → 2-methylbutyryl-CoA [mitochondria] + ubiquinone [mitochondria]

11845. (reversible) (No2) (HMR_3783_REVNo2)
   6.82501e-06 prot_P45954 [extracellular] + pmet_HMR_3783_REV [mitochondria] → 2-methylbutyryl-CoA [mitochondria] + ubiquinone [mitochondria]

11846. (reversible) (No1) (HMR_3796_REVNo1)
   1.91703e-06 prot_Q9H6R3 [extracellular] + pmet_HMR_3796_REV [mitochondria] → AMP [mitochondria] + propanoyl-CoA [mitochondria]

11847. (reversible) (No2) (HMR_3796_REVNo2)
   1.91703e-06 prot_Q9NR19 [extracellular] + pmet_HMR_3796_REV [mitochondria] → AMP [mitochondria] + propanoyl-CoA [mitochondria]

11848. (reversible) (No3) (HMR_3796_REVNo3)
   1.91703e-06 prot_Q9NUB1 [extracellular] + pmet_HMR_3796_REV [mitochondria] → AMP [mitochondria] + propanoyl-CoA [mitochondria]

11849. (reversible) (No1) (HMR_3823_REVNo1)
   5.44662e-07 prot_Q99714 [extracellular] + pmet_HMR_3823_REV [mitochondria] → (S)-3-hydroxy-2-methylbutyryl-CoA [mitochondria] + NAD+ [mitochondria]

11850. (reversible) (No2) (HMR_3823_REVNo2)
   5.44662e-07 prot_Q16836 [extracellular] + pmet_HMR_3823_REV [mitochondria] → (S)-3-hydroxy-2-methylbutyryl-CoA [mitochondria] + NAD+ [mitochondria]

11851. (reversible) (No1) (HMR_1532_REVNo1)
   2.89352e-08 prot_O95749 [extracellular] + pmet_HMR_1532_REV [cytosol] → PPi [cytosol] + trans,trans,cis-geranyl-geranyl-pp [cytosol]

11852. (reversible) (No2) (HMR_1532_REVNo2)
   0.000244279 prot_P14324 [extracellular] + pmet_HMR_1532_REV [cytosol] → PPi [cytosol] + trans,trans,cis-geranyl-geranyl-pp [cytosol]

11853. (reversible) (No1) (HMR_8662_REVNo1)
   9.92063e-07 prot_Q9P2R7 [extracellular] + pmet_HMR_8662_REV [mitochondria] → CoA [mitochondria] + GTP [mitochondria] + itaconate [mitochondria]

11854. (reversible) (No2) (HMR_8662_REVNo2)
   9.92063e-07 prot_P53597 [extracellular] + pmet_HMR_8662_REV [mitochondria] → CoA [mitochondria] + GTP [mitochondria] + itaconate [mitochondria]

11855. (reversible) (No3) (HMR_8662_REVNo3)
   1.69471e-05 prot_Q96I99 [extracellular] + pmet_HMR_8662_REV [mitochondria] → CoA [mitochondria] + GTP [mitochondria] + itaconate [mitochondria]

11856. (reversible) (No1) (HMR_8663_REVNo1)
   4.72411e-06 prot_Q9P2R7 [extracellular] + pmet_HMR_8663_REV [mitochondria] → ADP [mitochondria] + itaconyl-CoA [mitochondria] + Pi [mitochondria]

11857. (reversible) (No2) (HMR_8663_REVNo2)
   4.72411e-06 prot_P53597 [extracellular] + pmet_HMR_8663_REV [mitochondria] → ADP [mitochondria] + itaconyl-CoA [mitochondria] + Pi [mitochondria]

11858. (reversible) (No3) (HMR_8663_REVNo3)
   1.69471e-05 prot_Q96I99 [extracellular] + pmet_HMR_8663_REV [mitochondria] → ADP [mitochondria] + itaconyl-CoA [mitochondria] + Pi [mitochondria]

11859. (reversible) (No1) (HMR_8667_REVNo1)
   4.72411e-06 prot_Q9P2R7 [extracellular] + pmet_HMR_8667_REV [mitochondria] → ADP [mitochondria] + mesaconyl-CoA [mitochondria] + Pi [mitochondria]

11860. (reversible) (No2) (HMR_8667_REVNo2)
   4.72411e-06 prot_P53597 [extracellular] + pmet_HMR_8667_REV [mitochondria] → ADP [mitochondria] + mesaconyl-CoA [mitochondria] + Pi [mitochondria]

11861. (reversible) (No3) (HMR_8667_REVNo3)
   1.69471e-05 prot_Q96I99 [extracellular] + pmet_HMR_8667_REV [mitochondria] → ADP [mitochondria] + mesaconyl-CoA [mitochondria] + Pi [mitochondria]

11862. (reversible) (No1) (HMR_8668_REVNo1)
   9.92063e-07 prot_Q9P2R7 [extracellular] + pmet_HMR_8668_REV [mitochondria] → CoA [mitochondria] + GTP [mitochondria] + mesaconate [mitochondria]

11863. (reversible) (No2) (HMR_8668_REVNo2)
   9.92063e-07 prot_P53597 [extracellular] + pmet_HMR_8668_REV [mitochondria] → CoA [mitochondria] + GTP [mitochondria] + mesaconate [mitochondria]

11864. (reversible) (No3) (HMR_8668_REVNo3)
   1.69471e-05 prot_Q96I99 [extracellular] + pmet_HMR_8668_REV [mitochondria] → CoA [mitochondria] + GTP [mitochondria] + mesaconate [mitochondria]

11865. (reversible) (No1) (HMR_4147_REVNo1)
   1.38198e-06 prot_Q14678 [extracellular] + pmet_HMR_4147_REV [mitochondria] → CoA [mitochondria] + GTP [mitochondria] + succinate [mitochondria]

11866. (reversible) (No2) (HMR_4147_REVNo2)
   1.38198e-06 prot_Q9P2R7 [extracellular] + pmet_HMR_4147_REV [mitochondria] → CoA [mitochondria] + GTP [mitochondria] + succinate [mitochondria]

11867. (reversible) (No3) (HMR_4147_REVNo3)
   1.38198e-06 prot_P53597 [extracellular] + pmet_HMR_4147_REV [mitochondria] → CoA [mitochondria] + GTP [mitochondria] + succinate [mitochondria]

11868. (reversible) (No4) (HMR_4147_REVNo4)
   1.69471e-05 prot_Q96I99 [extracellular] + pmet_HMR_4147_REV [mitochondria] → CoA [mitochondria] + GTP [mitochondria] + succinate [mitochondria]

11869. (reversible) (No1) (HMR_4152_REVNo1)
   3.91788e-06 prot_Q9P2R7 [extracellular] + pmet_HMR_4152_REV [mitochondria] → ADP [mitochondria] + Pi [mitochondria] + succinyl-CoA [mitochondria]

11870. (reversible) (No2) (HMR_4152_REVNo2)
   3.91788e-06 prot_P53597 [extracellular] + pmet_HMR_4152_REV [mitochondria] → ADP [mitochondria] + Pi [mitochondria] + succinyl-CoA [mitochondria]

11871. (reversible) (No3) (HMR_4152_REVNo3)
   1.69471e-05 prot_Q96I99 [extracellular] + pmet_HMR_4152_REV [mitochondria] → ADP [mitochondria] + Pi [mitochondria] + succinyl-CoA [mitochondria]

11872. (reversible) (No1) (HMR_4454_REVNo1)
   0.000252525 prot_P21399 [extracellular] + pmet_HMR_4454_REV [cytosol] → citrate [cytosol]

11873. (No1) (HMR_4149No1)
   ATP [cytosol] + citrate [cytosol] + CoA [cytosol] + 1.73611e-05 prot_P53396 [extracellular] → acetyl-CoA [cytosol] + ADP [cytosol] + OAA [cytosol] + Pi [cytosol]
   Genes: ACLY

11874. (reversible) (No2) (HMR_4454_REVNo2)
   0.000252525 prot_P48200 [extracellular] + pmet_HMR_4454_REV [cytosol] → citrate [cytosol]

11875. (reversible) (No1) (HMR_4456_REVNo1)
   0.000252525 prot_Q99798 [extracellular] + pmet_HMR_4456_REV [mitochondria] → citrate [mitochondria]

11876. (reversible) (No2) (HMR_4456_REVNo2)
   0.000252525 prot_P21399 [extracellular] + pmet_HMR_4456_REV [mitochondria] → citrate [mitochondria]

11877. (reversible) (No1) (HMR_4458_REVNo1)
   5.24109e-05 prot_Q99798 [extracellular] + pmet_HMR_4458_REV [mitochondria] → cis-aconitate [mitochondria] + H2O [mitochondria]

11878. (reversible) (No2) (HMR_4458_REVNo2)
   5.24109e-05 prot_P21399 [extracellular] + pmet_HMR_4458_REV [mitochondria] → cis-aconitate [mitochondria] + H2O [mitochondria]

11879. (reversible) (No1) (HMR_4585_REVNo1)
   4.76463e-06 prot_O75874 [extracellular] + pmet_HMR_4585_REV [cytosol] → H+ [cytosol] + NADPH [cytosol] + oxalosuccinate [cytosol]

11880. (reversible) (No2) (HMR_4585_REVNo2)
   4.76463e-06 prot_P48735 [extracellular] + pmet_HMR_4585_REV [cytosol] → H+ [cytosol] + NADPH [cytosol] + oxalosuccinate [cytosol]

11881. (reversible) (No1) (HMR_4586_REVNo1)
   4.76463e-06 prot_O75874 [extracellular] + pmet_HMR_4586_REV [mitochondria] → H+ [mitochondria] + NADPH [mitochondria] + oxalosuccinate [mitochondria]

11882. (reversible) (No2) (HMR_4586_REVNo2)
   4.76463e-06 prot_P48735 [extracellular] + pmet_HMR_4586_REV [mitochondria] → H+ [mitochondria] + NADPH [mitochondria] + oxalosuccinate [mitochondria]

11883. (reversible) (No1) (HMR_4587_REVNo1)
   4.76463e-06 prot_O75874 [extracellular] + pmet_HMR_4587_REV [peroxisome] → H+ [peroxisome] + NADPH [peroxisome] + oxalosuccinate [peroxisome]

11884. (reversible) (No2) (HMR_4587_REVNo2)
   4.76463e-06 prot_P48735 [extracellular] + pmet_HMR_4587_REV [peroxisome] → H+ [peroxisome] + NADPH [peroxisome] + oxalosuccinate [peroxisome]

11885. (reversible) (No1) (HMR_4588_REVNo1)
   4.76463e-06 prot_O75874 [extracellular] + pmet_HMR_4588_REV [mitochondria] → H+ [mitochondria] + NADH [mitochondria] + oxalosuccinate [mitochondria]

11886. (reversible) (No2) (HMR_4588_REVNo2)
   4.76463e-06 prot_P48735 [extracellular] + pmet_HMR_4588_REV [mitochondria] → H+ [mitochondria] + NADH [mitochondria] + oxalosuccinate [mitochondria]

11887. (reversible) (No1) (HMR_4589_REVNo1)
   0.000252525 prot_Q99798 [extracellular] + pmet_HMR_4589_REV [mitochondria] → cis-aconitate [mitochondria] + H2O [mitochondria]

11888. (reversible) (No2) (HMR_4589_REVNo2)
   0.000252525 prot_P21399 [extracellular] + pmet_HMR_4589_REV [mitochondria] → cis-aconitate [mitochondria] + H2O [mitochondria]

11889. (reversible) (No1) (HMR_4652_REVNo1)
   1.66334e-06 prot_P31040 [extracellular] + pmet_HMR_4652_REV [mitochondria] → fumarate [mitochondria] + ubiquinol [mitochondria]

11890. (reversible) (No2) (HMR_4652_REVNo2)
   1.66334e-06 prot_P21912 [extracellular] + pmet_HMR_4652_REV [mitochondria] → fumarate [mitochondria] + ubiquinol [mitochondria]

11891. (reversible) (No3) (HMR_4652_REVNo3)
   1.66334e-06 prot_Q99643 [extracellular] + pmet_HMR_4652_REV [mitochondria] → fumarate [mitochondria] + ubiquinol [mitochondria]

11892. (reversible) (No4) (HMR_4652_REVNo4)
   1.66334e-06 prot_O14521 [extracellular] + pmet_HMR_4652_REV [mitochondria] → fumarate [mitochondria] + ubiquinol [mitochondria]

11893. (reversible) (No1) (HMR_8743_REVNo1)
   1.66334e-06 prot_P31040 [extracellular] + pmet_HMR_8743_REV [mitochondria] → FADH2 [mitochondria] + fumarate [mitochondria]

11894. (reversible) (No2) (HMR_8743_REVNo2)
   1.66334e-06 prot_P21912 [extracellular] + pmet_HMR_8743_REV [mitochondria] → FADH2 [mitochondria] + fumarate [mitochondria]

11895. (reversible) (No3) (HMR_8743_REVNo3)
   1.66334e-06 prot_Q99643 [extracellular] + pmet_HMR_8743_REV [mitochondria] → FADH2 [mitochondria] + fumarate [mitochondria]

11896. (reversible) (No4) (HMR_8743_REVNo4)
   1.66334e-06 prot_O14521 [extracellular] + pmet_HMR_8743_REV [mitochondria] → FADH2 [mitochondria] + fumarate [mitochondria]

11897. (reversible) (No1) (HMR_8773_REVNo1)
   4.65289e-06 prot_P09972 [extracellular] + pmet_HMR_8773_REV [cytosol] → D-xylulose-1-phosphate [cytosol]

11898. (reversible) (No2) (HMR_8773_REVNo2)
   4.65289e-06 prot_P04075 [extracellular] + pmet_HMR_8773_REV [cytosol] → D-xylulose-1-phosphate [cytosol]